AGORA2 Vibrio campbellii HY01: Vitamin B2 metabolism
Organism: Vibrio campbellii HY01
10 reactions and 13 genes.

1. 3,4-Dihydroxy-2-butanone-4-phosphate synthase (DB4PS), EC 4.1.99.12
   D-ribulose 5-phosphate(2-) → 3,4-dihydroxy-2-butanone 4-phosphate + Formate + H+  (cytosol)
   Genes: (Vibrio_campbellii_HY01__.RAST.CDS.4393 or Vibrio_campbellii_HY01__.RAST.CDS.374) and (Vibrio_campbellii_HY01__.RAST.CDS.1932 or Vibrio_campbellii_HY01__.RAST.CDS.2474)
   MetaNetX MNXR26412

2. Ferroxidase (FERO), EC 1.16.3.1
   4 Fe2+ + 4 H+ + O2 → 4 Fe3+ + 2 H2O  (cytosol)
   Genes: Vibrio_campbellii_HY01__.RAST.CDS.463
   MetaNetX MNXR2250

3. GTP cyclohydrolase II (GTPCII), EC 3.5.4.25
   GTP + 3 H2O → 2,5-Diamino-6-hydroxy-4-(5-phosphoribosylamino)-pyrimidine + Formate + 2 H+ + Diphosphate  (cytosol)
   Genes: Vibrio_campbellii_HY01__.RAST.CDS.2474 or Vibrio_campbellii_HY01__.RAST.CDS.1932
   MetaNetX MNXR2835

4. diaminohydroxyphosphoribosylaminopyrimidine deaminase (DHPPDA), EC 3.5.4.26
   2,5-Diamino-6-hydroxy-4-(5-phosphoribosylamino)-pyrimidine + H2O + H+ → 5-Amino-6-(5-phosphoribosylamino)uracil + Ammonium  (cytosol)
   Genes: Vibrio_campbellii_HY01__.RAST.CDS.5100 and (Vibrio_campbellii_HY01__.RAST.CDS.1378 or Vibrio_campbellii_HY01__.RAST.CDS.5100)
   MetaNetX MNXR82287

5. 5-amino-6-(5-phosphoribosylamino)uracil reductase (APRAUR), EC 1.1.1.193
   5-Amino-6-(5-phosphoribosylamino)uracil + H+ + NADPH → 5-Amino-6-(5-phosphoribitylamino)uracil + NADP+  (cytosol)
   Genes: Vibrio_campbellii_HY01__.RAST.CDS.5100
   MetaNetX MNXR745

6. GTP diphosphokinase (GTPDPK), EC 2.7.6.5
   ATP + GTP → AMP + Guanosine 3-diphosphate 5-triphosphate + H+  (cytosol)
   Genes: Vibrio_campbellii_HY01__.RAST.CDS.4100 or Vibrio_campbellii_HY01__.RAST.CDS.2190
   MetaNetX MNXR69192

7. 5-Nucleotidase (dTMP) (NTD5_a), EC 3.1.3.35, 3.1.3.5, 3.1.3.89
   H2O + NMN → phosphate + N-Ribosylnicotinamide  (cytosol)
   Genes: Vibrio_campbellii_HY01__.RAST.CDS.4938 or Vibrio_campbellii_HY01__.RAST.CDS.1951
   MetaNetX MNXR15016

8. riboflavin synthase (RBFSb), EC 2.5.1.9
   2 6,7-Dimethyl-8-(1-D-ribityl)lumazine → 4-(1-D-Ribitylamino)-5-aminouracil + Riboflavin  (cytosol)
   Genes: Vibrio_campbellii_HY01__.RAST.CDS.5101
   MetaNetX MNXR84099

9. Riboflavin Kinase (RBFK), EC 2.7.1.26
   ATP + Riboflavin → ADP + FMN + H+  (cytosol)
   Genes: Vibrio_campbellii_HY01__.RAST.CDS.4765 and Vibrio_campbellii_HY01__.RAST.CDS.4765
   KEGG R00549; MetaNetX MNXR103429

10. FMN Adenylyltransferase (FMNAT), EC 2.7.7.2
   ATP + FMN + H+ → FAD + Diphosphate  (cytosol)
   Genes: Vibrio_campbellii_HY01__.RAST.CDS.4765 and Vibrio_campbellii_HY01__.RAST.CDS.4765
   Rhea 17240; KEGG R00161; MetaNetX MNXR95501

Genes: Vibrio_campbellii_HY01__.RAST.CDS.5100, Vibrio_campbellii_HY01__.RAST.CDS.4393, Vibrio_campbellii_HY01__.RAST.CDS.374, Vibrio_campbellii_HY01__.RAST.CDS.1932, Vibrio_campbellii_HY01__.RAST.CDS.2474, Vibrio_campbellii_HY01__.RAST.CDS.1378, Vibrio_campbellii_HY01__.RAST.CDS.463, Vibrio_campbellii_HY01__.RAST.CDS.4765, Vibrio_campbellii_HY01__.RAST.CDS.4100, Vibrio_campbellii_HY01__.RAST.CDS.2190, Vibrio_campbellii_HY01__.RAST.CDS.4938, Vibrio_campbellii_HY01__.RAST.CDS.1951, Vibrio_campbellii_HY01__.RAST.CDS.5101